A KEGG organism pathway
Organism: Synechocystis sp. PCC 6803 GT-S (Prokaryotes > Bacteria > Cyanobacteriota > Synechocystis) (part 2 of 3)
The steps and any description are KEGG's general ones. This genome's genes are matched to them by orthology.

## Reaction sequence 16 (genes listed for only part of it)
7. 1,4-Dihydroxy-2-naphthoyl-CoA <=> 1,4-Dihydroxy-2-naphthoate. 1,4-Dihydroxy-2-naphthoyl-CoA + H2O <=> 1,4-Dihydroxy-2-naphthoate + CoA (R07262, EC 3.1.2.28). Catalysed by 1,4-dihydroxy-2-naphthoyl-CoA hydrolase: slr0204 (SYNGTS_2465).
8. 1,4-Dihydroxy-2-naphthoate => 2-Carboxy-1,4-naphthoquinone. Reaction R12254. No gene is listed for this step.
9. 2-Carboxy-1,4-naphthoquinone + Phytyl diphosphate <=> 2-Phytyl-1,4-naphthoquinone. Phytyl diphosphate + 2-Carboxy-1,4-naphthoquinone <=> 2-Phytyl-1,4-naphthoquinone + Diphosphate + CO2 (R12255, EC 2.5.1.130). Catalysed by 2-carboxy-1,4-naphthoquinone phytyltransferase: menA (SYNGTS_1454).
10. 2-Phytyl-1,4-naphthoquinone <=> Demethylphylloquinol. 2-Phytyl-1,4-naphthoquinone + NADPH + H+ <=> Demethylphylloquinol + NADP+ (R11061, EC 1.6.5.12). Catalysed by demethylphylloquinone reductase: ndh (SYNGTS_1207).
11. Demethylphylloquinol <=> Phylloquinol. Demethylphylloquinol + S-Adenosyl-L-methionine <=> Phylloquinol + S-Adenosyl-L-homocysteine (R04994, EC 2.1.1.329). Catalysed by demethylphylloquinol methyltransferase: menG (SYNGTS_0257).

## Reaction sequence 17 (genes listed for only part of it)
1. GTP <=> 2,5-Diamino-6-(5-phospho-D-ribosylamino)pyrimidin-4(3H)-one. GTP + 4 H2O <=> Formate + 2,5-Diamino-6-(5-phospho-D-ribosylamino)pyrimidin-4(3H)-one + 2 Orthophosphate (R00425, EC 3.5.4.25). Catalysed by 3,4-dihydroxy 2-butanone 4-phosphate synthase / GTP cyclohydrolase II: ribA (SYNGTS_1615).
2. 2,5-Diamino-6-(5-phospho-D-ribosylamino)pyrimidin-4(3H)-one <=> 5-Amino-6-(5'-phosphoribosylamino)uracil. 2,5-Diamino-6-(5-phospho-D-ribosylamino)pyrimidin-4(3H)-one + H2O <=> 5-Amino-6-(5'-phosphoribosylamino)uracil + Ammonia (R03459, EC 3.5.4.26). Catalysed by diaminohydroxyphosphoribosylaminopyrimidine deaminase / 5-amino-6-(5-phosphoribosylamino)uracil reductase: ribG (SYNGTS_2332).
3. 5-Amino-6-(5'-phosphoribosylamino)uracil <=> 5-Amino-6-(5'-phospho-D-ribitylamino)uracil. 5-Amino-6-(5'-phospho-D-ribitylamino)uracil + NADP+ <=> 5-Amino-6-(5'-phosphoribosylamino)uracil + NADPH + H+ (R03458, EC 1.1.1.193). Catalysed by diaminohydroxyphosphoribosylaminopyrimidine deaminase / 5-amino-6-(5-phosphoribosylamino)uracil reductase: ribG.
4. 5-Amino-6-(5'-phospho-D-ribitylamino)uracil <=> 5-Amino-6-(1-D-ribitylamino)uracil. Reaction R07280. No gene is listed for this step.
5. New starting compound: D-Ribulose 5-phosphate <=> L-3,4-Dihydroxybutan-2-one 4-phosphate. D-Ribulose 5-phosphate <=> L-3,4-Dihydroxybutan-2-one 4-phosphate + Formate (R07281, EC 4.1.99.12). Catalysed by 3,4-dihydroxy 2-butanone 4-phosphate synthase / GTP cyclohydrolase II: ribA.
6. 5-Amino-6-(1-D-ribitylamino)uracil + L-3,4-Dihydroxybutan-2-one 4-phosphate <=> 6,7-Dimethyl-8-(D-ribityl)lumazine. 5-Amino-6-(1-D-ribitylamino)uracil + L-3,4-Dihydroxybutan-2-one 4-phosphate <=> 6,7-Dimethyl-8-(D-ribityl)lumazine + 2 H2O + Orthophosphate (R04457, EC 2.5.1.78). Catalysed by 6,7-dimethyl-8-ribityllumazine synthase: ribH (SYNGTS_0993).
7. 6,7-Dimethyl-8-(D-ribityl)lumazine <=> Riboflavin. 2 6,7-Dimethyl-8-(D-ribityl)lumazine <=> Riboflavin + 5-Amino-6-(1-D-ribitylamino)uracil (R00066, EC 2.5.1.9). Catalysed by riboflavin synthase: ribC (SYNGTS_2064).
8. Riboflavin <=> FMN. ATP + Riboflavin <=> ADP + FMN (R00549, EC 2.7.1.26). Catalysed by riboflavin kinase / FMN adenylyltransferase: ribF (SYNGTS_1120).
9. FMN <=> FAD. ATP + FMN <=> Diphosphate + FAD (R00161, EC 2.7.7.2). Catalysed by riboflavin kinase / FMN adenylyltransferase: ribF.

## Reaction sequence 18 (genes listed for only part of it)
1. Phosphoenolpyruvate + D-Erythrose 4-phosphate <=> 2-Dehydro-3-deoxy-D-arabino-heptonate 7-phosphate. Phosphoenolpyruvate + D-Erythrose 4-phosphate + H2O <=> 2-Dehydro-3-deoxy-D-arabino-heptonate 7-phosphate + Orthophosphate (R01826, EC 2.5.1.54). Catalysed by 3-deoxy-7-phosphoheptulonate synthase: ccmA (SYNGTS_0304).
2. 2-Dehydro-3-deoxy-D-arabino-heptonate 7-phosphate <=> 3-Dehydroquinate. 2-Dehydro-3-deoxy-D-arabino-heptonate 7-phosphate <=> 3-Dehydroquinate + Orthophosphate (R03083, EC 4.2.3.4). Catalysed by 3-dehydroquinate synthase: aroB (SYNGTS_1493).
3. 3-Dehydroquinate <=> 3-Dehydroshikimate. 3-Dehydroquinate <=> 3-Dehydroshikimate + H2O (R03084, EC 4.2.1.10). Catalysed by 3-dehydroquinate dehydratase II: aroQ (SYNGTS_0824).
4. 3-Dehydroshikimate <=> Shikimate. Reaction R02413. No gene is listed for this step.
5. Shikimate <=> Shikimate 3-phosphate. ATP + Shikimate <=> ADP + Shikimate 3-phosphate (R02412, EC 2.7.1.71). Catalysed by shikimate kinase: aroK (SYNGTS_0235).
6. Shikimate 3-phosphate <=> 5-O-(1-Carboxyvinyl)-3-phosphoshikimate. Phosphoenolpyruvate + Shikimate 3-phosphate <=> Orthophosphate + 5-O-(1-Carboxyvinyl)-3-phosphoshikimate (R03460, EC 2.5.1.19). Catalysed by 3-phosphoshikimate 1-carboxyvinyltransferase: aroA (SYNGTS_1906).
7. 5-O-(1-Carboxyvinyl)-3-phosphoshikimate <=> Chorismate. 5-O-(1-Carboxyvinyl)-3-phosphoshikimate <=> Chorismate + Orthophosphate (R01714, EC 4.2.3.5). Catalysed by chorismate synthase: aroC (SYNGTS_0841).

## Reaction sequence 19 (genes listed for only part of it)
1. Acetyl-CoA + Oxaloacetate <=> Citrate. Citrate + CoA <=> Acetyl-CoA + H2O + Oxaloacetate (R00351, EC 2.3.3.5). Catalysed by 2-methylcitrate synthase: gltA (SYNGTS_2298).
2. Citrate <=> cis-Aconitate. Citrate <=> cis-Aconitate + H2O (R01325, EC 4.2.1.3). Catalysed by aconitate hydratase 2 / 2-methylisocitrate dehydratase: slr0665 (SYNGTS_2985).
3. cis-Aconitate <=> Isocitrate. Isocitrate <=> cis-Aconitate + H2O (R01900, EC 4.2.1.3). Catalysed by aconitate hydratase 2 / 2-methylisocitrate dehydratase: slr0665.
4. Isocitrate <=> Glyoxylate. Reaction R00479. No gene is listed for this step.
5. Acetyl-CoA + Glyoxylate => (S)-Malate. Reaction R00472 or R00473 then R10612. No gene is listed for this step.
6. (S)-Malate <=> Oxaloacetate. (S)-Malate + NAD+ <=> Oxaloacetate + NADH + H+ (R00342, EC 1.1.1.37). Catalysed by malate dehydrogenase: citH (SYNGTS_2507).

## Reaction sequence 20 (genes listed for only part of it)
1. L-Valine <=> 3-Methyl-2-oxobutanoic acid. Reaction R01214 (ilvE), as in step 5 of reaction sequence 3.
2. 3-Methyl-2-oxobutanoic acid <=> 2-Dehydropantoate. 5,10-Methylenetetrahydrofolate + 3-Methyl-2-oxobutanoic acid + H2O <=> Tetrahydrofolate + 2-Dehydropantoate (R01226, EC 2.1.2.11). Catalysed by 3-methyl-2-oxobutanoate hydroxymethyltransferase: panB (SYNGTS_2850).
3. 2-Dehydropantoate <=> (R)-Pantoate. Reaction R02472. No gene is listed for this step.
4. New starting compound: L-Aspartate <=> beta-Alanine. L-Aspartate <=> beta-Alanine + CO2 (R00489, EC 4.1.1.11, 4.1.1.15). Catalysed by aspartate 1-decarboxylase: panD (SYNGTS_2506); glutamate decarboxylase: gad (SYNGTS_0488).
5. (R)-Pantoate + beta-Alanine <=> Pantothenate. ATP + (R)-Pantoate + beta-Alanine <=> AMP + Diphosphate + Pantothenate (R02473, EC 6.3.2.1). Catalysed by pantoate ligase / CMP/dCMP kinase: panC_kcy (SYNGTS_1590).

## Reaction sequence 21 (genes listed for only part of it)
1. D-Glucose 1-phosphate <=> ADP-glucose. ATP + D-Glucose 1-phosphate <=> Diphosphate + ADP-glucose (R00948, EC 2.7.7.27). Catalysed by glucose-1-phosphate adenylyltransferase: agp (SYNGTS_3116).
2. ADP-glucose <=> Amylose. ADP-glucose + Amylose <=> ADP + Amylose (R02421, EC 2.4.1.21). Catalysed by starch synthase: glgA (SYNGTS_0047), glgA (SYNGTS_2054).
3. Amylose <=> Starch (R02110, EC 2.4.1.18). Catalysed by 1,4-alpha-glucan branching enzyme: glgB (SYNGTS_2110); 1,4-alpha-glucan branching enzyme: sll0735 (SYNGTS_3037).
4. Starch <=> Maltodextrin. Starch + n H2O <=> (n+1) Maltodextrin (R11261, EC 3.2.1.68). Catalysed by isoamylase: glgX (SYNGTS_0122), glgX (SYNGTS_1078).
5. Maltodextrin <=> 1-alpha-D-[(1->4)-alpha-D-Glucosyl](n-1)-alpha-D-glucopyranoside. Reaction R01824. No gene is listed for this step.
6. 1-alpha-D-[(1->4)-alpha-D-Glucosyl](n-1)-alpha-D-glucopyranoside <=> alpha,alpha-Trehalose. Reaction R11256. No gene is listed for this step.

## Reaction sequence 22
1. Chorismate <=> Prephenate (R01715, EC 5.4.99.5). Catalysed by chorismate mutase: aroH (SYNGTS_2666).
2. Prephenate <=> Phenylpyruvate. Prephenate <=> Phenylpyruvate + H2O + CO2 (R01373, EC 4.2.1.51). Catalysed by prephenate dehydratase: pheA (SYNGTS_0247).
3. Phenylpyruvate <=> L-Phenylalanine. L-Phenylalanine + 2-Oxoglutarate <=> Phenylpyruvate + L-Glutamate (R00694, EC 2.6.1.1, 2.6.1.9). Catalysed by aspartate aminotransferase: aspC (SYNGTS_2297); histidinol-phosphate aminotransferase: hisC.

## Further reactions
- trans,trans-Farnesyl diphosphate <=> Presqualene diphosphate. 2 trans,trans-Farnesyl diphosphate <=> Diphosphate + Presqualene diphosphate (R00702, EC 2.5.1.21). Catalysed by farnesyl-diphosphate farnesyltransferase: sll0513 (SYNGTS_2857).
- Presqualene diphosphate <=> Squalene. Presqualene diphosphate + NADPH + H+ <=> Diphosphate + Squalene + NADP+ (R02872, EC 2.5.1.21). Catalysed by farnesyl-diphosphate farnesyltransferase: sll0513.
- Acetyl-CoA <=> Acetoacetyl-CoA. 2 Acetyl-CoA <=> CoA + Acetoacetyl-CoA (R00238, EC 2.3.1.9). Catalysed by acetyl-CoA C-acetyltransferase: thl (SYNGTS_1306).
- trans-Anhydromevalonate 5-phosphate <=> Isopentenyl phosphate. trans-Anhydromevalonate 5-phosphate <=> Isopentenyl phosphate + CO2 (R12895, EC 4.1.1.126). Catalysed by flavin prenyltransferase: ubiX (SYNGTS_0182).
- (5S,6S)-6-Amino-5-hydroxycyclohexa-1,3-diene-1-carboxylate <=> (1R,6S)-6-Amino-5-oxocyclohex-2-ene-1-carboxylate (R09707, EC 5.3.3.17). Catalysed by trans-2,3-dihydro-3-hydroxyanthranilate isomerase: slr1019 (SYNGTS_0576).
- D-Ribulose 1,5-bisphosphate <=> 2-Phosphoglycolate + 3-Phospho-D-glycerate. D-Ribulose 1,5-bisphosphate + Oxygen <=> 3-Phospho-D-glycerate + 2-Phosphoglycolate (R03140, EC 4.1.1.39). Catalysed by ribulose-bisphosphate carboxylase large chain: rbcL (SYNGTS_2225); ribulose-bisphosphate carboxylase small chain: rbcS (SYNGTS_2227).
- 2-Phosphoglycolate <=> Glycolate. 2-Phosphoglycolate + H2O <=> Glycolate + Orthophosphate (R01334, EC 3.1.3.18). Catalysed by phosphoglycolate phosphatase: slr1762 (SYNGTS_0484), cbbZp (SYNGTS_0991), slr0458 (SYNGTS_3109).
- Glycolate + Oxygen <=> Glyoxylate + Hydrogen peroxide (R00475, EC 1.1.3.15). Catalysed by glycolate dehydrogenase FAD-linked subunit: glcD (SYNGTS_2292); glycolate dehydrogenase FAD-binding subunit: glcE (SYNGTS_0281); glycolate dehydrogenase iron-sulfur subunit: glcF (SYNGTS_0570).
- Glycine <=> L-Serine. 5,10-Methylenetetrahydrofolate + Glycine + H2O <=> Tetrahydrofolate + L-Serine (R00945, EC 2.1.2.1). Catalysed by glycine hydroxymethyltransferase: gylA (SYNGTS_0549).
- Glycine <=> Ammonia. Glycine + Tetrahydrofolate + NAD+ <=> 5,10-Methylenetetrahydrofolate + Ammonia + CO2 + NADH + H+ (R01221, EC 1.4.1.27). Catalysed by glycine cleavage system P protein (glycine dehydrogenase): gcvP (SYNGTS_1945); dihydrolipoyl dehydrogenase: phdD (SYNGTS_0179); glycine cleavage system T protein (aminomethyltransferase): gcvT (SYNGTS_2095); glycine cleavage system H protein: gcvH (SYNGTS_1026).
- Chorismate <=> 4-Hydroxybenzoate. 4-Hydroxybenzoate + Pyruvate <=> Chorismate (R01302, EC 4.1.3.40). Catalysed by chorismate lyase: ycf21 (SYNGTS_0777).
- 4-Hydroxybenzoate + all-trans-Polyprenyl diphosphate <=> 4-Hydroxy-3-polyprenylbenzoate. all-trans-Polyprenyl diphosphate + 4-Hydroxybenzoate <=> 4-Hydroxy-3-polyprenylbenzoate + Diphosphate (R05000, EC 2.5.1.39). Catalysed by 4-hydroxybenzoate polyprenyltransferase: ubiA (SYNGTS_2887).
- 4-Hydroxy-3-polyprenylbenzoate <=> 2-Polyprenylphenol. 2-Polyprenylphenol + CO2 <=> 4-Hydroxy-3-polyprenylbenzoate (R04985, EC 4.1.1.98). Catalysed by 4-hydroxy-3-polyprenylbenzoate decarboxylase: sll0936 (SYNGTS_0301); flavin prenyltransferase: ubiX.
- 2-Polyprenyl-6-methoxyphenol <=> 2-Methoxy-6-all-trans-polyprenyl-1,4-benzoquinol. 2-Polyprenyl-6-methoxyphenol + Oxygen <=> 2-Methoxy-6-all-trans-polyprenyl-1,4-benzoquinol + H2O (R12658, EC 1.14.13.-). Catalysed by 2-octaprenyl-6-methoxyphenol hydroxylase: ubiH (SYNGTS_0274).
- D-Fructose 6-phosphate <=> D-Mannose 6-phosphate. D-Mannose 6-phosphate <=> D-Fructose 6-phosphate (R00772, EC 5.3.1.8). Catalysed by mannose-6-phosphate isomerase: manA (SYNGTS_0834), rfbM (SYNGTS_2360).
- D-Mannose 6-phosphate <=> D-Mannose 1-phosphate (R01818, EC 5.4.2.8). Catalysed by mannose-1-phosphate guanylyltransferase / phosphomannomutase: sll1496 (SYNGTS_2993).
- D-Mannose 1-phosphate <=> GDP-mannose. GTP + D-Mannose 1-phosphate <=> Diphosphate + GDP-mannose (R00885, EC 2.7.7.13). Catalysed by mannose-1-phosphate guanylyltransferase: rfbM (SYNGTS_1686); mannose-1-phosphate guanylyltransferase / phosphomannomutase: sll1496.
- Uroporphyrinogen III <=> Precorrin 2. 2 S-Adenosyl-L-methionine + Uroporphyrinogen III <=> 2 S-Adenosyl-L-homocysteine + Precorrin 2 (R03194, EC 2.1.1.107). Catalysed by uroporphyrin-III C-methyltransferase: cobA (SYNGTS_2431); uroporphyrinogen III methyltransferase / synthase: hemD.
- Anthraniloyl-CoA <=> 2-Methylquinolin-4-ol. Anthraniloyl-CoA + 2 Malonyl-CoA <=> 2-Methylquinolin-4-ol + 3 CO2 + 3 CoA (R12049, EC 2.3.1.-). Catalysed by acyl carrier protein: acpP (SYNGTS_0738).
- Indoleglycerol phosphate <=> Indole. Indoleglycerol phosphate <=> Indole + D-Glyceraldehyde 3-phosphate (R02340, EC 4.2.1.20). Catalysed by tryptophan synthase alpha chain: trpA; tryptophan synthase beta chain: trpB.
- L-Methionine <=> S-Adenosyl-L-methionine. Orthophosphate + Diphosphate + S-Adenosyl-L-methionine <=> ATP + L-Methionine + H2O (R00177, EC 2.5.1.6). Catalysed by S-adenosylmethionine synthetase: metX (SYNGTS_0311).
- L-Arogenate <=> L-Tyrosine. L-Arogenate + NADP+ <=> L-Tyrosine + CO2 + NADPH + H+ (R00733, EC 1.3.1.78). Catalysed by arogenate dehydrogenase (NADP+): tyrA (SYNGTS_1394).
- L-Arogenate <=> L-Phenylalanine. L-Arogenate <=> L-Phenylalanine + H2O + CO2 (R00691, EC 4.2.1.51). Catalysed by prephenate dehydratase: pheA.
- 2-Methyl-6-solanyl-1,4-benzoquinol <=> Plastoquinol-9. S-Adenosyl-L-methionine + 2-Methyl-6-solanyl-1,4-benzoquinol <=> S-Adenosyl-L-homocysteine + Plastoquinol-9 (R10709, EC 2.1.1.295). Catalysed by MPBQ/MSBQ methyltransferase: sll0418.
- L-Histidine => Hercynine. L-Histidine + 3 S-Adenosyl-L-methionine + H+ <=> Hercynine + 3 S-Adenosyl-L-homocysteine (R01169, EC 2.1.1.44). Catalysed by L-histidine Nalpha-methyltransferase: slr0865 (SYNGTS_1235).
- trans,trans-Farnesyl diphosphate <=> di-trans,poly-cis-Undecaprenyl diphosphate. trans,trans-Farnesyl diphosphate + 8 Isopentenyl diphosphate <=> di-trans,poly-cis-Undecaprenyl diphosphate + 8 Diphosphate (R06447, EC 2.5.1.31). Catalysed by undecaprenyl diphosphate synthase: sll0506 (SYNGTS_2866).
- Acyl-carrier protein + Malonyl-CoA <=> Malonyl-[acyl-carrier protein]. Malonyl-CoA + Acyl-carrier protein <=> CoA + Malonyl-[acyl-carrier protein] (R01626, EC 2.3.1.39). Catalysed by [acyl-carrier-protein] S-malonyltransferase: fabD (SYNGTS_0694).
- Acetyl-CoA <=> Malonyl-CoA. ATP + Acetyl-CoA + HCO3- <=> ADP + Orthophosphate + Malonyl-CoA (R00742, EC 6.4.1.2). Catalysed by acetyl-CoA carboxylase, biotin carboxylase subunit: accC (SYNGTS_2335); acetyl-CoA carboxylase carboxyl transferase subunit alpha: accA (SYNGTS_3048); acetyl-CoA carboxylase carboxyl transferase subunit beta: accD (SYNGTS_2128); acetyl-CoA carboxylase biotin carboxyl carrier protein: accB (SYNGTS_2288).
- Acetaldehyde <=> Acetate. Acetaldehyde + NAD+ + H2O <=> Acetate + NADH + H+ (R00710, EC 1.2.1.3). Catalysed by aldehyde dehydrogenase (NAD+): slr0091 (SYNGTS_2602).
- Acetate <=> Acetyl-CoA. ATP + Acetate + CoA <=> AMP + Diphosphate + Acetyl-CoA (R00235, EC 6.2.1.1). Catalysed by acetyl-CoA synthetase: acs (SYNGTS_2536).
- cis-beta-D-Glucosyl-2-hydroxycinnamate <=> cis-2-Hydroxycinnamate. cis-beta-D-Glucosyl-2-hydroxycinnamate + H2O <=> cis-2-Hydroxycinnamate + D-Glucose (R04998, EC 3.2.1.21). Catalysed by beta-glucosidase: bgl (SYNGTS_1860).
- Malonyl-CoA <=> Dodecanoyl-[acyl-carrier protein]. Malonyl-CoA + Acetyl-CoA <=> Dodecanoyl-[acyl-carrier protein] (R11671). Catalysed by 3-oxoacyl-[acyl-carrier protein] reductase: fabG (SYNGTS_1040); enoyl-[acyl-carrier protein] reductase I: envM (SYNGTS_0460); [acyl-carrier-protein] S-malonyltransferase: fabD.
- L-Aspartate <=> Oxaloacetate. L-Aspartate + 2-Oxoglutarate <=> Oxaloacetate + L-Glutamate (R00355, EC 2.6.1.1). Catalysed by aspartate aminotransferase: aspC.
- Pyruvate <=> Phosphoenolpyruvate. ATP + Pyruvate + H2O <=> AMP + Phosphoenolpyruvate + Orthophosphate (R00199, EC 2.7.9.2). Catalysed by pyruvate, water dikinase: ppsA (SYNGTS_2705).
- Pyruvate <=> Phosphoenolpyruvate. ATP + Pyruvate <=> ADP + Phosphoenolpyruvate (R00200, EC 2.7.1.40). Catalysed by pyruvate kinase: pykF (SYNGTS_1000), pykF (SYNGTS_2659).
- Pyruvate <=> Acetyl-CoA. Pyruvate + CoA + NAD+ <=> Acetyl-CoA + CO2 + NADH + H+ (R00209, EC 1.2.1.104). Catalysed by pyruvate dehydrogenase E1 component subunit alpha: slr1934 (SYNGTS_2021); pyruvate dehydrogenase E1 component subunit beta: pdhB (SYNGTS_0871); dihydrolipoyl dehydrogenase: phdD; pyruvate dehydrogenase E2 component (dihydrolipoyllysine-residue acetyltransferase): odhB (SYNGTS_2043).
- Pyruvate <=> Acetyl-CoA. 2 Reduced ferredoxin + Acetyl-CoA + CO2 + 2 H+ <=> 2 Oxidized ferredoxin + Pyruvate + CoA (R01196, EC 1.2.7.1). Catalysed by pyruvate-ferredoxin/flavodoxin oxidoreductase: nifJ (SYNGTS_2811).
- 4-Coumarate <=> 4-Hydroxystyrene. 4-Coumarate <=> 4-Hydroxystyrene + CO2 (R02952, EC 4.1.1.102). Catalysed by flavin prenyltransferase: ubiX.
- Sinapyl alcohol <=> Syringyl lignin (R03919, EC 1.11.1.21). Catalysed by catalase-peroxidase: katG (SYNGTS_1399).
- L-Tyrosine <=> 3-(4-Hydroxyphenyl)pyruvate. L-Tyrosine + 2-Oxoglutarate <=> 3-(4-Hydroxyphenyl)pyruvate + L-Glutamate (R00734, EC 2.6.1.1, 2.6.1.9). Catalysed by aspartate aminotransferase: aspC; histidinol-phosphate aminotransferase: hisC.
- Coniferyl alcohol <=> Guaiacyl lignin (R02596, EC 1.11.1.21). Catalysed by catalase-peroxidase: katG.
- 4-Coumaryl alcohol <=> p-Hydroxyphenyl lignin (R04007, EC 1.11.1.21). Catalysed by catalase-peroxidase: katG.
- Geranylgeranyl diphosphate <=> Phytyl diphosphate. Geranylgeranyl diphosphate + 3 H+ + 3 NADPH <=> Phytyl diphosphate + 3 NADP+ (R02063, EC 1.3.1.83). Catalysed by geranylgeranyl diphosphate/geranylgeranyl-bacteriochlorophyllide a reductase: chlP (SYNGTS_1764).
- Geranylgeranyl diphosphate <=> all-trans-Nonaprenyl diphosphate. Geranylgeranyl diphosphate + 5 Isopentenyl diphosphate <=> all-trans-Nonaprenyl diphosphate + 5 Diphosphate (R09251, EC 2.5.1.85). Catalysed by all-trans-nonaprenyl-diphosphate synthase: sds (SYNGTS_0001).
- Dimethylallyl diphosphate <=> tRNA containing 6-isopentenyladenosine. Dimethylallyl diphosphate + tRNA adenine <=> Diphosphate + tRNA containing 6-isopentenyladenosine (R01122, EC 2.5.1.75). Catalysed by tRNA dimethylallyltransferase: miaA (SYNGTS_1540).
- Dimethylallyl diphosphate <=> 1-Hydroxy-2-methyl-2-butenyl 4-diphosphate. Dimethylallyl diphosphate + 2 Oxidized ferredoxin + H2O <=> 1-Hydroxy-2-methyl-2-butenyl 4-diphosphate + 2 Reduced ferredoxin + 2 H+ (R08210, EC 1.17.7.4). Catalysed by 4-hydroxy-3-methylbut-2-en-1-yl diphosphate reductase: slr0348.
- 2-Oxoglutarate <=> Succinyl-CoA. 2-Oxoglutarate + CoA + NAD+ <=> Succinyl-CoA + CO2 + NADH + H+ (R08549, EC 1.2.1.105). Catalysed by dihydrolipoyl dehydrogenase: phdD.
- L-Glutamate <=> 2-Oxoglutarate. 2 L-Glutamate + NADP+ <=> L-Glutamine + 2-Oxoglutarate + NADPH + H+ (R00114, EC 1.4.1.13). Catalysed by glutamate synthase (NADPH) small chain: gltD (SYNGTS_0201).
- L-Glutamate <=> L-Glutamyl 5-phosphate. ATP + L-Glutamate <=> ADP + L-Glutamyl 5-phosphate (R00239, EC 2.7.2.11). Catalysed by glutamate 5-kinase: proB (SYNGTS_0521).
- L-Glutamate <=> N-Acetyl-L-glutamate. Acetyl-CoA + L-Glutamate <=> CoA + N-Acetyl-L-glutamate (R00259, EC 2.3.1.1). Catalysed by glutamate N-acetyltransferase / amino-acid N-acetyltransferase: argJ (SYNGTS_1633).
- N-Acetyl-L-glutamate <=> N-Acetyl-L-glutamate 5-phosphate. ATP + N-Acetyl-L-glutamate <=> ADP + N-Acetyl-L-glutamate 5-phosphate (R02649, EC 2.7.2.8). Catalysed by acetylglutamate kinase: argB (SYNGTS_0782).
- Uroporphyrinogen I <=> Coproporphyrinogen I. Uroporphyrinogen I <=> Coproporphyrinogen I + 4 CO2 (R04972, EC 4.1.1.37). Catalysed by uroporphyrinogen decarboxylase: hemE.
- Protoporphyrin <=> Magnesium protoporphyrin. ATP + Protoporphyrin + Magnesium cation + H2O <=> ADP + Orthophosphate + Magnesium protoporphyrin + 2 H+ (R03877, EC 6.6.1.1). Catalysed by magnesium chelatase subunit H: chlH (SYNGTS_0464); magnesium chelatase subunit D: chlD (SYNGTS_0211); magnesium chelatase subunit I: chlI (SYNGTS_0591).
- Magnesium protoporphyrin <=> Magnesium protoporphyrin monomethyl ester. S-Adenosyl-L-methionine + Magnesium protoporphyrin <=> S-Adenosyl-L-homocysteine + Magnesium protoporphyrin monomethyl ester (R04237, EC 2.1.1.11). Catalysed by magnesium-protoporphyrin O-methyltransferase: chlM (SYNGTS_2849).
- Magnesium protoporphyrin monomethyl ester <=> 13(1)-Hydroxy-magnesium-protoporphyrin IX 13-monomethyl ester. Magnesium protoporphyrin monomethyl ester + NADPH + H+ + Oxygen <=> 13(1)-Hydroxy-magnesium-protoporphyrin IX 13-monomethyl ester + NADP+ + H2O (R06265, EC 1.14.13.81). Catalysed by magnesium-protoporphyrin IX monomethyl ester (oxidative) cyclase: sll1214 (SYNGTS_0005), chlAII (SYNGTS_1645).
- 13(1)-Hydroxy-magnesium-protoporphyrin IX 13-monomethyl ester <=> 13(1)-Oxo-magnesium-protoporphyrin IX 13-monomethyl ester. 13(1)-Hydroxy-magnesium-protoporphyrin IX 13-monomethyl ester + NADPH + H+ + Oxygen <=> 13(1)-Oxo-magnesium-protoporphyrin IX 13-monomethyl ester + NADP+ + 2 H2O (R06266, EC 1.14.13.81). Catalysed by magnesium-protoporphyrin IX monomethyl ester (oxidative) cyclase: sll1214, chlAII.
- 13(1)-Oxo-magnesium-protoporphyrin IX 13-monomethyl ester <=> Divinylprotochlorophyllide. 13(1)-Oxo-magnesium-protoporphyrin IX 13-monomethyl ester + NADPH + H+ + Oxygen <=> Divinylprotochlorophyllide + NADP+ + 2 H2O (R06267, EC 1.14.13.81). Catalysed by magnesium-protoporphyrin IX monomethyl ester (oxidative) cyclase: sll1214, chlAII.
- 13(1)-Oxo-magnesium-protoporphyrin IX 13-monomethyl ester <=> Divinylprotochlorophyllide. 13(1)-Oxo-magnesium-protoporphyrin IX 13-monomethyl ester + S-Adenosyl-L-methionine <=> Divinylprotochlorophyllide + 5'-Deoxyadenosine + L-Methionine (R06270, EC 1.21.98.3). Catalysed by anaerobic magnesium-protoporphyrin IX monomethyl ester cyclase: chlE (SYNGTS_2494).
- 13(1)-Hydroxy-magnesium-protoporphyrin IX 13-monomethyl ester <=> 13(1)-Oxo-magnesium-protoporphyrin IX 13-monomethyl ester. 13(1)-Hydroxy-magnesium-protoporphyrin IX 13-monomethyl ester + S-Adenosyl-L-methionine <=> 13(1)-Oxo-magnesium-protoporphyrin IX 13-monomethyl ester + 5'-Deoxyadenosine + L-Methionine (R06269, EC 1.21.98.3). Catalysed by anaerobic magnesium-protoporphyrin IX monomethyl ester cyclase: chlE.
- Magnesium protoporphyrin monomethyl ester <=> 13(1)-Hydroxy-magnesium-protoporphyrin IX 13-monomethyl ester. Magnesium protoporphyrin monomethyl ester + S-Adenosyl-L-methionine + H2O <=> 13(1)-Hydroxy-magnesium-protoporphyrin IX 13-monomethyl ester + 5'-Deoxyadenosine + L-Methionine (R06268, EC 1.21.98.3). Catalysed by anaerobic magnesium-protoporphyrin IX monomethyl ester cyclase: chlE.
- Biliverdin <=> (3Z)-Phycocyanobilin. Biliverdin + 4 Reduced ferredoxin <=> (3Z)-Phycocyanobilin + 4 Oxidized ferredoxin (R05817, EC 1.3.7.5). Catalysed by phycocyanobilin:ferredoxin oxidoreductase: slr0116 (SYNGTS_2691).
- Heme <=> Heme O. Heme + H2O + trans,trans-Farnesyl diphosphate <=> Heme O + Diphosphate (R07411, EC 2.5.1.141). Catalysed by heme o synthase: ctaB (SYNGTS_1606).
- Heme O <=> Heme A. Heme O + H2O + 2 Acceptor <=> Heme A + 2 Reduced acceptor (R07412, EC 1.17.99.9). Catalysed by heme a synthase: sll1898 (SYNGTS_1607).
- Heme <=> Biliverdin. Heme + 6 Reduced ferredoxin + 3 Oxygen + 6 H+ <=> Biliverdin + Fe2+ + CO + 6 Oxidized ferredoxin + 3 H2O (R11579, EC 1.14.15.20). Catalysed by heme oxygenase (biliverdin-producing, ferredoxin): ho1 (SYNGTS_0288), ho2 (SYNGTS_1644).
- 3-Phospho-D-glycerate <=> 3-Phospho-D-glyceroyl phosphate. ATP + 3-Phospho-D-glycerate <=> ADP + 3-Phospho-D-glyceroyl phosphate (R01512, EC 2.7.2.3). Catalysed by phosphoglycerate kinase: pgk (SYNGTS_1950).
- 3-Phospho-D-glycerate <=> 3-Phosphonooxypyruvate. 3-Phospho-D-glycerate + NAD+ <=> 3-Phosphonooxypyruvate + NADH + H+ (R01513, EC 1.1.1.95). Catalysed by D-3-phosphoglycerate dehydrogenase / 2-oxoglutarate reductase: serA (SYNGTS_1302).
- L-Serine <=> Pyruvate. L-Serine <=> Pyruvate + Ammonia (R00220, EC 4.3.1.19). Catalysed by threonine dehydratase: ilvA (SYNGTS_0832).
- L-Homocysteine <=> L-Methionine. 5-Methyltetrahydrofolate + L-Homocysteine <=> Tetrahydrofolate + L-Methionine (R00946, EC 2.1.1.13). Catalysed by 5-methyltetrahydrofolate--homocysteine methyltransferase: metH (SYNGTS_2475).
- 2-(2'-Methylthio)ethylmalic acid <=> 3-(2'-Methylthio)ethylmalic acid (R08620, EC 4.2.1.170). Catalysed by 3-isopropylmalate/(R)-2-methylmalate dehydratase large subunit: leuC.
- 2-Oxo-5-methylthiopentanoic acid <=> Homomethionine. 2-Oxo-5-methylthiopentanoic acid + L-Amino acid <=> Homomethionine + 2-Oxo acid (R08622, EC 2.6.1.-). Catalysed by branched-chain amino acid aminotransferase: ilvE.
- D-Glycerate <=> 2-Phospho-D-glycerate. D-Glycerate + ATP <=> 2-Phospho-D-glycerate + ADP (R08572, EC 2.7.1.165). Catalysed by glycerate 2-kinase: slr1840 (SYNGTS_0874).
- 2-Phospho-D-glycerate <=> Phosphoenolpyruvate. 2-Phospho-D-glycerate <=> Phosphoenolpyruvate + H2O (R00658, EC 4.2.1.11). Catalysed by enolase 1/2/3: eno (SYNGTS_3043).
- 2-Phospho-D-glycerate <=> 3-Phospho-D-glycerate (R01518, EC 5.4.2.12). Catalysed by 2,3-bisphosphoglycerate-independent phosphoglycerate mutase: yibO (SYNGTS_2040).
- Ammonia <=> Carbamoyl phosphate. ATP + Ammonia + HCO3- <=> ADP + Carbamoyl phosphate + H2O (R00150, EC 2.7.2.2). Catalysed by carbamate kinase: arcC (SYNGTS_3147).

Name of this pathway: Biosynthesis of secondary metabolites - Synechocystis sp. PCC 6803 GT-S
KEGG pathway syy01110
